Carbon metabolism - Thermococcus profundus
KEGG pathway tprf01200
Organism: Thermococcus profundus (Prokaryotes > Archaea > Methanobacteriota > Thermococcus)
Genes are placed on KEGG's reference pathway by orthology. The organism may not use every step.
Class: Pathway map

Carbon metabolism is the most basic aspect of life. This map presents an overall view of central carbon metabolism, where the number of carbons is shown for each compound denoted by a circle, excluding a cofactor (CoA, CoM, THF, or THMPT) that is replaced by an asterisk. The map contains carbon utilization pathways of glycolysis (map00010), pentose phosphate pathway (map00030), and citrate cycle (map00020), and six known carbon fixation pathways (map00710 and map00720) as well as some pathways of methane metabolism (map00680). The six carbon fixation pathways are: (1) reductive pentose phosphate cycle (Calvin cycle) in plants and cyanobacteria that perform oxygenic photosynthesis, (2) reductive citrate cycle in photosynthetic green sulfur bacteria and some chemolithoautotrophs, (3) 3-hydroxypropionate bi-cycle in photosynthetic green nonsulfur bacteria, two variants of 4-hydroxybutyrate pathways in Crenarchaeota called (4) hydroxypropionate-hydroxybutyrate cycle and (5) dicarboxylate-hydroxybutyrate cycle, and (6) reductive acetyl-CoA pathway in methanogenic bacteria.

[Glycolysis (Embden-Meyerhof pathway), glucose => pyruvate (module M00001, complete in this genome)]
1. alpha-D-Glucose => alpha-D-Glucose 6-phosphate. alpha-D-Glucose + ADP <=> alpha-D-Glucose 6-phosphate + AMP (R09085, EC 2.7.1.147). Catalysed by ADP-dependent phosphofructokinase/glucokinase: A3L09_05575, A3L09_08760.
2. alpha-D-Glucose 6-phosphate <=> D-Fructose 6-phosphate (R13199, EC 5.3.1.9). Catalysed by glucose-6-phosphate isomerase, archaeal: A3L09_08110.
3. D-Fructose 6-phosphate => D-Fructose 1,6-bisphosphate. ADP + D-Fructose 6-phosphate <=> AMP + D-Fructose 1,6-bisphosphate (R05805, EC 2.7.1.146). Catalysed by ADP-dependent phosphofructokinase/glucokinase: A3L09_05575, A3L09_08760.
4. D-Fructose 1,6-bisphosphate <=> Glycerone phosphate + D-Glyceraldehyde 3-phosphate (R01068, EC 4.1.2.13). Catalysed by fructose 1,6-bisphosphate aldolase/phosphatase: A3L09_00290; fructose-bisphosphate aldolase, class I: A3L09_05840.
5. Glycerone phosphate <=> D-Glyceraldehyde 3-phosphate. D-Glyceraldehyde 3-phosphate <=> Glycerone phosphate (R01015, EC 5.3.1.1). Catalysed by triosephosphate isomerase (TIM): A3L09_00140.
6. D-Glyceraldehyde 3-phosphate <=> 3-Phospho-D-glyceroyl phosphate. D-Glyceraldehyde 3-phosphate + Orthophosphate + NAD+ <=> 3-Phospho-D-glyceroyl phosphate + NADH + H+ (R01061, EC 1.2.1.59). Catalysed by glyceraldehyde-3-phosphate dehydrogenase (NAD(P)+) (phosphorylating): A3L09_07370. Alternatively: D-Glyceraldehyde 3-phosphate + Orthophosphate + NADP+ <=> 3-Phospho-D-glyceroyl phosphate + NADPH + H+ (R01063, EC 1.2.1.59). Catalysed by glyceraldehyde-3-phosphate dehydrogenase (NAD(P)+) (phosphorylating): A3L09_07370.
7. 3-Phospho-D-glyceroyl phosphate <=> 3-Phospho-D-glycerate. ATP + 3-Phospho-D-glycerate <=> ADP + 3-Phospho-D-glyceroyl phosphate (R01512, EC 2.7.2.3). Catalysed by phosphoglycerate kinase: A3L09_07330.
- Alternative to steps 6-7: D-Glyceraldehyde 3-phosphate => 3-Phospho-D-glycerate. D-Glyceraldehyde 3-phosphate + H2O + 2 Oxidized ferredoxin <=> 3-Phospho-D-glycerate + 2 H+ + 2 Reduced ferredoxin (R07159, EC 1.2.7.6). Catalysed by glyceraldehyde-3-phosphate dehydrogenase (ferredoxin): A3L09_00285.
8. 3-Phospho-D-glycerate <=> 2-Phospho-D-glycerate. 2-Phospho-D-glycerate <=> 3-Phospho-D-glycerate (R01518, EC 5.4.2.11, 5.4.2.12). Catalysed by 2,3-bisphosphoglycerate-dependent phosphoglycerate mutase: A3L09_00550; 2,3-bisphosphoglycerate-independent phosphoglycerate mutase: A3L09_08410.
9. 2-Phospho-D-glycerate <=> Phosphoenolpyruvate. 2-Phospho-D-glycerate <=> Phosphoenolpyruvate + H2O (R00658, EC 4.2.1.11). Catalysed by enolase 1/2/3: eno (A3L09_01205), A3L09_02765.
10. Phosphoenolpyruvate => Pyruvate. ATP + Pyruvate <=> ADP + Phosphoenolpyruvate (R00200, EC 2.7.1.40). Catalysed by pyruvate kinase: A3L09_04410.

[Pentose phosphate pathway, archaea, fructose-6P => ribose-5P (module M00580, complete in this genome)]
1. D-Fructose 6-phosphate <=> D-arabino-Hex-3-ulose 6-phosphate. D-arabino-Hex-3-ulose 6-phosphate <=> D-Fructose 6-phosphate (R05339, EC 5.3.1.27). Catalysed by 3-hexulose-6-phosphate synthase / 6-phospho-3-hexuloisomerase: A3L09_00545.
2. D-arabino-Hex-3-ulose 6-phosphate <=> D-Ribulose 5-phosphate. D-Ribulose 5-phosphate + Formaldehyde <=> D-arabino-Hex-3-ulose 6-phosphate (R05338, EC 4.1.2.43). Catalysed by 3-hexulose-6-phosphate synthase / 6-phospho-3-hexuloisomerase: A3L09_00545.
3. D-Ribulose 5-phosphate <=> D-Ribose 5-phosphate. D-Ribose 5-phosphate <=> D-Ribulose 5-phosphate (R01056, EC 5.3.1.6). Catalysed by ribose 5-phosphate isomerase A: A3L09_00160.

[Glycine cleavage system (module M00621, partly present)]
1. Glycine + Lipoylprotein <=> [Protein]-S8-aminomethyldihydrolipoyllysine + CO2 (R03425, EC 1.4.4.2). Catalysed by glycine cleavage system P protein (glycine dehydrogenase) subunit 1: A3L09_03790; glycine cleavage system P protein (glycine dehydrogenase) subunit 2: A3L09_03775.
2. [Protein]-S8-aminomethyldihydrolipoyllysine + Tetrahydrofolate <=> Dihydrolipoylprotein + 5,10-Methylenetetrahydrofolate + Ammonia (R04125, EC 2.1.2.10). Catalysed by glycine cleavage system T protein (aminomethyltransferase): A3L09_10325.
3. Dihydrolipoylprotein => Lipoylprotein. Reaction R03815. No gene is listed for this step.
4. From the substrate of step 2: Glycine + Tetrahydrofolate => Ammonia + 5,10-Methylenetetrahydrofolate. Glycine + Tetrahydrofolate + NAD+ <=> 5,10-Methylenetetrahydrofolate + Ammonia + CO2 + NADH + H+ (R01221, EC 1.4.1.27). Catalysed by glycine cleavage system P protein (glycine dehydrogenase) subunit 1: A3L09_03790; glycine cleavage system P protein (glycine dehydrogenase) subunit 2: A3L09_03775; glycine cleavage system T protein (aminomethyltransferase): A3L09_10325; glycine cleavage system H protein: A3L09_08225.

[Serine biosynthesis, glycerate-3P => serine (module M00020, partly present)]
1. 3-Phospho-D-glycerate => 3-Phosphonooxypyruvate. 3-Phospho-D-glycerate + NAD+ <=> 3-Phosphonooxypyruvate + NADH + H+ (R01513, EC 1.1.1.95). Catalysed by D-3-phosphoglycerate dehydrogenase / 2-oxoglutarate reductase: A3L09_10495.
2. 3-Phosphonooxypyruvate => O-Phospho-L-serine. Reaction R04173. No gene is listed for this step.
3. O-Phospho-L-serine => L-Serine. O-Phospho-L-serine + H2O <=> L-Serine + Orthophosphate (R00582, EC 3.1.3.3). Catalysed by phosphoserine phosphatase: A3L09_06025.

[Propanoyl-CoA metabolism, propanoyl-CoA => succinyl-CoA (module M00741, partly present)]
1. Propanoyl-CoA => (S)-Methylmalonyl-CoA. Reaction R01859. No gene is listed for this step.
2. (S)-Methylmalonyl-CoA => (R)-Methylmalonyl-CoA. (R)-Methylmalonyl-CoA <=> (S)-Methylmalonyl-CoA (R02765, EC 5.1.99.1). Catalysed by methylmalonyl-CoA/ethylmalonyl-CoA epimerase: A3L09_02940.
3. (R)-Methylmalonyl-CoA <=> Succinyl-CoA (R00833, EC 5.4.99.2). Catalysed by methylmalonyl-CoA mutase, N-terminal domain: A3L09_07475; methylmalonyl-CoA mutase, C-terminal domain: A3L09_02930.

[Further reactions]
- Fumarate <=> (S)-Malate. (S)-Malate <=> Fumarate + H2O (R01082, EC 4.2.1.2). Catalysed by fumarate hydratase subunit alpha: A3L09_10500; fumarate hydratase subunit beta: A3L09_10505.
- Acetoacetyl-CoA <=> Acetyl-CoA. 2 Acetyl-CoA <=> CoA + Acetoacetyl-CoA (R00238, EC 2.3.1.9). Catalysed by acetyl-CoA C-acetyltransferase: A3L09_09920.
- Acetyl-CoA <=> Pyruvate. 2 Reduced ferredoxin + Acetyl-CoA + CO2 + 2 H+ <=> 2 Oxidized ferredoxin + Pyruvate + CoA (R01196, EC 1.2.7.1, 1.2.7.11). Catalysed by pyruvate ferredoxin oxidoreductase alpha subunit: porA (A3L09_01330); pyruvate ferredoxin oxidoreductase beta subunit: A3L09_01335; pyruvate ferredoxin oxidoreductase delta subunit: porD (A3L09_01325); 2-oxoglutarate/2-oxoacid ferredoxin oxidoreductase subunit alpha: A3L09_06550, A3L09_06575; 2-oxoglutarate/2-oxoacid ferredoxin oxidoreductase subunit beta: A3L09_06555, A3L09_06580; 2-oxoisovalerate/pyruvate ferredoxin oxidoreductase gamma subunit: A3L09_01305.
- Pyruvate => Phosphoenolpyruvate. ATP + Pyruvate + H2O <=> AMP + Phosphoenolpyruvate + Orthophosphate (R00199, EC 2.7.9.2). Catalysed by pyruvate, water dikinase: A3L09_04740.
- (2S)-Ethylmalonyl-CoA <=> (2R)-Ethylmalonyl-CoA (R09979, EC 5.1.99.1). Catalysed by methylmalonyl-CoA/ethylmalonyl-CoA epimerase: A3L09_02940.
- CO2 + D-Ribulose 1,5-bisphosphate => 3-Phospho-D-glycerate. D-Ribulose 1,5-bisphosphate + CO2 + H2O <=> 2 3-Phospho-D-glycerate (R00024, EC 4.1.1.39). Catalysed by ribulose-bisphosphate carboxylase large chain: A3L09_07310.
- D-Fructose 1,6-bisphosphate => D-Fructose 6-phosphate. D-Fructose 1,6-bisphosphate + H2O <=> D-Fructose 6-phosphate + Orthophosphate (R00762, EC 3.1.3.11). Catalysed by fructose 1,6-bisphosphate aldolase/phosphatase: A3L09_00290.
- D-Erythrose 4-phosphate + Glycerone phosphate => Sedoheptulose 1,7-bisphosphate. Sedoheptulose 1,7-bisphosphate <=> Glycerone phosphate + D-Erythrose 4-phosphate (R01829, EC 4.1.2.13). Catalysed by fructose-bisphosphate aldolase, class I: A3L09_05840.
- Pyruvate => Oxaloacetate. ATP + Pyruvate + HCO3- <=> ADP + Orthophosphate + Oxaloacetate (R00344, EC 6.4.1.1). Catalysed by pyruvate carboxylase subunit B: A3L09_09660.
- Succinyl-CoA <=> 2-Oxoglutarate. 2 Reduced ferredoxin + Succinyl-CoA + CO2 + 2 H+ <=> 2 Oxidized ferredoxin + 2-Oxoglutarate + CoA (R01197, EC 1.2.7.11, 1.2.7.3). Catalysed by 2-oxoglutarate/2-oxoacid ferredoxin oxidoreductase subunit alpha: A3L09_06550, A3L09_06575; 2-oxoglutarate/2-oxoacid ferredoxin oxidoreductase subunit beta: A3L09_06555, A3L09_06580; 2-oxoglutarate ferredoxin oxidoreductase subunit delta: A3L09_06545; 2-oxoglutarate ferredoxin oxidoreductase subunit gamma: A3L09_06570, A3L09_06585.
- D-Ribulose 1,5-bisphosphate => 2-Phosphoglycolate + 3-Phospho-D-glycerate. D-Ribulose 1,5-bisphosphate + Oxygen <=> 3-Phospho-D-glycerate + 2-Phosphoglycolate (R03140, EC 4.1.1.39). Catalysed by ribulose-bisphosphate carboxylase large chain: A3L09_07310.
- Glycine => L-Serine. 5,10-Methylenetetrahydrofolate + Glycine + H2O <=> Tetrahydrofolate + L-Serine (R00945, EC 2.1.2.1). Catalysed by glycine hydroxymethyltransferase: A3L09_07345.
- D-Glycerate => 2-Phospho-D-glycerate. D-Glycerate + ATP <=> 2-Phospho-D-glycerate + ADP (R08572, EC 2.7.1.165). Catalysed by glycerate 2-kinase: A3L09_08625.
- (S)-Malate <=> Pyruvate. (S)-Malate + NAD+ <=> Pyruvate + CO2 + NADH + H+ (R00214, EC 1.1.1.38). Catalysed by malate dehydrogenase (oxaloacetate-decarboxylating): A3L09_10510.
- Coenzyme M 7-mercaptoheptanoylthreonine-phosphate heterodisulfide => Coenzyme B + Coenzyme M. Coenzyme B + Coenzyme M + 2 Reduced ferredoxin + 2 CO2 + 2 H+ <=> Coenzyme M 7-mercaptoheptanoylthreonine-phosphate heterodisulfide + 2 Oxidized ferredoxin + 2 Formate (R11944, EC 1.8.98.6). Catalysed by formate dehydrogenase (coenzyme F420) alpha subunit: A3L09_08935.
- CO2 <=> CO. CO + H2O + 2 Oxidized ferredoxin <=> CO2 + 2 Reduced ferredoxin + 2 H+ (R07157, EC 1.2.7.4). Catalysed by anaerobic carbon-monoxide dehydrogenase iron sulfur subunit: A3L09_01365, A3L09_03560; anaerobic carbon-monoxide dehydrogenase catalytic subunit: A3L09_01360.
- D-Ribose 5-phosphate <=> 5-Phospho-alpha-D-ribose 1-diphosphate. ATP + D-Ribose 5-phosphate <=> AMP + 5-Phospho-alpha-D-ribose 1-diphosphate (R01049, EC 2.7.6.1). Catalysed by ribose-phosphate pyrophosphokinase: A3L09_02210.
- 2-Oxoglutarate <=> L-Glutamate. L-Glutamate + NADP+ + H2O <=> 2-Oxoglutarate + Ammonia + NADPH + H+ (R00248, EC 1.4.1.3). Catalysed by glutamate dehydrogenase (NAD(P)+): A3L09_03580.
- D-Glyceraldehyde => D-Glycerate. D-Glyceraldehyde + H2O + Oxidized ferredoxin <=> D-Glycerate + H+ + Reduced ferredoxin (R08571, EC 1.2.7.5). Catalysed by aldehyde:ferredoxin oxidoreductase: A3L09_03020, A3L09_03305, A3L09_03550, A3L09_04250, A3L09_08420.
- alpha-D-Glucose 6-phosphate <=> beta-D-Fructose 6-phosphate (R02740, EC 5.3.1.9). Catalysed by glucose-6-phosphate isomerase, archaeal: A3L09_08110.
- Ammonia => Carbamoyl phosphate. ATP + Ammonia + HCO3- <=> ADP + Carbamoyl phosphate + H2O (R00150, EC 2.7.2.2). Catalysed by carbamate kinase: A3L09_00275.
- Formate => CO2. Formate + Coenzyme F420 <=> CO2 + Reduced coenzyme F420 (R10797, EC 1.17.98.3). Catalysed by formate dehydrogenase (coenzyme F420) alpha subunit: A3L09_08935.

[Modules complete in this genome]
- Glycolysis, core module involving three-carbon compounds (M00002)
- PRPP biosynthesis, ribose-5P => PRPP (M00005)
- Glycolysis (Embden-Meyerhof pathway), glucose => pyruvate (M00001)
- Pentose phosphate pathway, archaea, fructose-6P => ribose-5P (M00580)
- Pyruvate oxidation, pyruvate => acetyl-CoA (M00307)
